AGORA2 Acidaminococcus sp BV3L6: Aminosugar metabolism
Organism: Acidaminococcus sp BV3L6
11 reactions and 13 genes.

reaction | equation | compartment | EC | gene rule | PMID
N-Acetylglucosamine-6-Phosphate Deacetylase | N-acetyl-D-glucosamine 6-phosphate(2-) + Water => Acetate + D-Glucosamine 6-phosphate | cytosol | 3.5.1.25 | HMPREF1246_RS08890 | -
CDPglucose 4,6-hydro-lyase | CDPglucose => CDP-4-dehydro-6-deoxy-D-glucose + Water | cytosol | 4.2.1.45 | HMPREF1246_RS04370 | -
Glutamine-Fructose-6-Phosphate Transaminase | D-Fructose 6-phosphate + L-glutamine => D-Glucosamine 6-phosphate + L-glutamate | cytosol | 2.6.1.16 | HMPREF1246_RS01495 | -
UDP-N-Acetylglucosamine Diphosphorylase | N-Acetyl-D-glucosamine 1-phosphate + proton + UTP => Diphosphate + UDP-N-acetyl-alpha-D-glucosamine(2-) | cytosol | 2.7.7.23 | HMPREF1246_RS06435 and HMPREF1246_RS06435 | -
UDP-N-acetylglucosamine 2-epimerase | UDP-N-acetyl-alpha-D-glucosamine(2-) <=> UDP-N-acetyl-D-mannosamine | cytosol | 5.1.3.14 | HMPREF1246_RS01900 | -
beta-1,4-N-acetylmannosaminyltransferase | UDP-N-acetyl-D-mannosamine + Undecaprenyl diphospho N-acetyl-glucosamine <=> N-Acetyl-beta-D-mannosaminyl-1,4-N-acetyl-D- glucosaminyldiphosphoundecaprenol + proton + UDP | cytosol | 2.4.1.187 | HMPREF1246_RS02985 | -
UDP-N-acetyl-D-glucosamine 2-epimerase (Hydrolysis) | Water + UDP-N-acetyl-alpha-D-glucosamine(2-) <=> N-acetyl-D-mannosamine + proton + UDP | cytosol | 3.2.1.183, 5.1.3.14, 5.1.3.7 | HMPREF1246_RS01900 | -
UDP-N-Acetylglucosamine 4-Epimerase | UDP-N-acetyl-alpha-D-glucosamine(2-) <=> UDP-N-acetyl-D-galactosamine(2-) | cytosol | 5.1.3.7 | HMPREF1246_RS04950 or HMPREF1246_RS08370 or HMPREF1246_RS04060 or HMPREF1246_RS04390 | -
UDP-N-acetylglucosamine acyltransferase | (R)-3-Hydroxytetradecanoyl-[acyl-carrier protein] + UDP-N-acetyl-alpha-D-glucosamine(2-) <=> acyl carrier protein + UDP-3-O-(3-hydroxytetradecanoyl)-N-acetylglucosamine | cytosol | 2.3.1.129 | HMPREF1246_RS01750 | -
UDP-N-acetylglucosamine 1-carboxyvinyltransferase (EC 2.5.1.7) | Phosphoenolpyruvate + UDP-N-acetyl-alpha-D-glucosamine(2-) <=> hydrogenphosphate + UDP-N-acetyl-3-O-(1-carboxyvinyl)-D-glucosamine | cytosol | 2.5.1.7 | HMPREF1246_RS01845 | -
UDPgalactopyranose mutase | UDP-D-galactose(2-) => UDP-D-galacto-1,4-furanose | cytosol | 5.4.99.9 | HMPREF1246_RS04350 | -